Carbohydrate Metabolism in an organism or community that the file does not name
Subsystem of SRR9275397.asm1 (Gibbons-Lab/2021_microbiome_course_data), a genome-scale metabolic model of an organism or community that the file does not name. It holds 8 reactions and 5 genes.
The model file names no subsystems; reactions are grouped by the subsystem or pathway that their identifiers have in BiGG, VMH, KEGG or MetaCyc, so a group may be only a fragment of its pathway.

reaction | equation | compartment | EC | gene rule | PMID
ACOAM: Acetate CoA ligase AMP-forming | Acetate + ATP => Acetyl adenylate + Diphosphate | cytosol | - | k141_89_9 | -
AACLAM: Acetyl adenylate CoA ligase AMP-forming | Acetyl adenylate + Coenzyme A <=> Acetyl-CoA + AMP | cytosol | - | k141_89_9 | -
GLCE: Alpha-D-Glucose 1-epimerase | D-Glucose <=> Beta-D-Glucose | cytosol | - | k141_116_17 | -
GLCBPP: ATP D-glucose 6-phosphotransferase | ATP + Beta-D-Glucose => ADP + Beta D glucose 6 phosphate + H+ | cytosol | - | k141_130_21 | -
GNK_1: Gluconokinase | ATP + D-Gluconate => 6-Phospho-D-gluconate + ADP + H+ | cytosol | - | - | -
GalMr: Aldose 1-epimerase | Alpha D-glucose <=> D-Glucose | cytosol | 5.1.3.3 | k141_91_27 | -
HEX1_1: Hexokinase (D-glucose:ATP) | ATP + D-Glucose => ADP + D-Glucose 6-phosphate + H+ | cytosol | - | k141_130_21 | -
NADS1_1: NAD synthase (nh3) | ATP + Deamino-NAD+ + Ammonium => AMP + Nicotinamide adenine dinucleotide + Diphosphate + H+ | cytosol | - | k141_69_25 | -

Genes: k141_89_9, k141_130_21, k141_116_17, k141_91_27, k141_69_25